One subsystem of Model Exported from COBRA Toolbox (ashi198/GSMM_internship), a genome-scale metabolic model of an organism or community that the file does not name: 3 reactions and 1 gene.

- H2O + 1D-myo-inositol 1-phosphate(2-) => myo-inositol + phosphate in the cytoplasm. Myo-Inositol 1-Phosphatase (EC 3.1.3.25), encoded by 1A01.fsa_assembly.RAST.CDS.4059.
- H2O + 1D-myo-inositol 3-phosphate(2-) => myo-inositol + phosphate in the cytoplasm. Myo-Inositol 3-Phosphatase (EC 3.1.3.25), encoded by 1A01.fsa_assembly.RAST.CDS.4059.
- H2O + 1D-myo-inositol 4-phosphate(2-) => myo-inositol + phosphate in the cytoplasm. Myo-Inositol 4-Phosphatase (EC 3.1.3.25), encoded by 1A01.fsa_assembly.RAST.CDS.4059.

Subsystem: Inositol phosphate metabolism